De Novo Triacylglycerol Biosynthesis TG(16:0/18:3(9Z,12Z,15Z)/20:2(11Z,14Z)) (SMP0074036, PW075052)

Organism: Bos taurus
Category: Metabolic

Steps
1. NADH + Dihydroxyacetone phosphate + Hydrogen Ion => NAD + Glycerol 3-phosphate; enzyme: Glycerol-3-phosphate dehydrogenase [NAD(+)], cytoplasmic (GPD1)
2. Palmityl-CoA + Glycerol 3-phosphate => Coenzyme A + LPA(16:0/0:0); enzyme: Dihydroxyacetone phosphate acyltransferase (GNPAT)
3. Transport: LPA(16:0/0:0) [Mitochondrial Outer Membrane] => LPA(16:0/0:0) [Endoplasmic Reticulum Membrane]
4. alpha-Linolenoyl-CoA + LPA(16:0/0:0) => Coenzyme A + PA(16:0/18:3(9Z,12Z,15Z)); enzyme: 1-acyl-sn-glycerol-3-phosphate acyltransferase alpha (AGPAT1)
5. Water + PA(16:0/18:3(9Z,12Z,15Z)) => DG(16:0/18:3(9Z,12Z,15Z)/0:0) + Phosphate; enzyme: Lipin 1 (LPIN1)
6. DG(16:0/18:3(9Z,12Z,15Z)/0:0) + Eicosadienoyl-CoA => Coenzyme A + TG(16:0/18:3(9Z,12Z,15Z)/20:2(11Z,14Z)); enzyme: Diacylglycerol O-acyltransferase 1 (DGAT1)

Linked pathways
Glycolysis via Dihydroxyacetone phosphate

Proteins
Glycerol-3-phosphate dehydrogenase [NAD(+)], cytoplasmic (GPD1, Q5EA88); Dihydroxyacetone phosphate acyltransferase (GNPAT, A4IF87); Lipin 1 (LPIN1, E1BPE8); Diacylglycerol O-acyltransferase 1 (DGAT1, Q8MK44); 1-acyl-sn-glycerol-3-phosphate acyltransferase alpha (AGPAT1, Q95JH2)

Metabolites
Coenzyme A; DG(16:0/18:3(9Z,12Z,15Z)/0:0); Dihydroxyacetone phosphate; Eicosadienoyl-CoA; Glycerol 3-phosphate; Hydrogen Ion; LPA(16:0/0:0); NAD; NADH; PA(16:0/18:3(9Z,12Z,15Z)); Palmityl-CoA; Phosphate; TG(16:0/18:3(9Z,12Z,15Z)/20:2(11Z,14Z)); Water; alpha-Linolenoyl-CoA

Summary
A triglyceride (TG, triacylglycerol, TAG, or triacylglyceride) is an ester derived from glycerol and three fatty acids. Triglycerides are the main constituents of body fat in humans and other animals, as well as vegetable fat. They are also present in the blood to enable the bidirectional transference of adipose fat and blood glucose from the liver, and are a major component of human skin oils (Wikipedia). De novo biosynthesis of triglycerides is also known as the phosphatidic acid pathway, and it is mainly associated with the liver and adipose tissue. All membrane-localized enzymes are coloured dark green in the image. First, dihydroxyacetone phosphate (or glycerone phosphate) from glycolysis is used by the cytosolic enzyme glycerol-3-phosphate dehydrogenase [NAD(+)] to synthesize sn-glycerol 3-phosphate. Second, the mitochondrial outer membrane enzyme glycerol-3-phosphate acyltransferase esterifies an acyl-group to the sn-1 position of sn-glycerol 3-phosphate to form 1-acyl-sn-glycerol 3-phosphate (lysophosphatidic acid or LPA). The next three steps are localized to the endoplasmic reticulum membrane. The enzyme 1-acyl-sn-glycerol-3-phosphate acyltransferase converts LPA into phosphatidic acid (1,2-diacyl-sn-glycerol 3-phosphate) by esterifying an acyl-group to the sn-2 position of the glycerol backbone. Next, magnesium-dependent phosphatidate phosphatase catalyzes the conversion of phosphatidic acid into diacylglycerol. Last, the enzyme diacylglycerol O-acyltransferase synthesizes triacylglycerol from diacylglycerol and a fatty acyl-CoA.